Toluene degradation in Bacteroides fragilis CL03T12C07
Subsystem of 997879.7 (emmamglass/PATHGENN), a genome-scale metabolic model of Bacteroides fragilis CL03T12C07. It holds 6 reactions and 5 genes.
The model file names no subsystems; reactions are grouped by the subsystem or pathway that their identifiers have in BiGG, VMH, KEGG or MetaCyc, so a group may be only a fragment of its pathway.
The model names genes by KEGG entries, such as aber:BSR55_16110. These are probably homologs, not this organism's own genes.

1. Toluene,NADPH:oxogen oxidoreductase (2-hydroxylating), EC 1.14.13.7
   Toluol + NADPH + O2 + H+ → o-Cresol + H2O + NADP  (cytosol)
   Genes: aber:BSR55_16110

2. o-Cresol,NADPH:oxogen oxidoreductase (2-hydroxylating), EC 1.14.13.7
   NADPH + O2 + H+ + o-Cresol → 3-Methylcatechol + H2O + NADP  (cytosol)
   Genes: aber:BSR55_16110

3. Dienelactone Hydrolase, EC 3.1.1.45
   2-Chloro-5-methyl-cis-dienelactone + H2O ⇌ 2-Chloro-5-methylmaleylacetate + H+  (cytosol)
   Genes: lgl:AO203_08880 or thc:TCCBUS3UF1_17280 or llu:AKJ09_01258

4. Dienelactone Hydrolase, EC 3.1.1.45
   3-Chloro-2-methylmaleylacetate + H+ → 3-Chloro-2-methyldienelactone + H2O  (cytosol)
   Genes: lgl:AO203_08880 or thc:TCCBUS3UF1_17280 or llu:AKJ09_01258

5. 4-Methylmuconolactone lyase (decyclizing), EC 5.5.1.1, 5.5.1.7
   4-Methylmuconolactone → H+ + 3-Methyl-cis,cis-muconate  (cytosol)
   Genes: psuu:Psuf_018500

6. muconate cycloisomerase, EC 5.5.1.1
   3-Methyl-cis,cis-muconate + H+ ⇌ 3-Methylmuconolactone  (cytosol)
   Genes: psuu:Psuf_018500